A KEGG organism pathway
Organism: Xenia sp. Carnegie-2017 (soft corals) (Eukaryotes > Animals > other Eumetazoa > Cnidarians)
Genes are placed on KEGG's reference pathway by orthology. The organism may not use every step.
Only part of this genome's gene assignments is listed here.

Reaction sequence 1
(1) Palmitoyl-CoA => trans-Hexadec-2-enoyl-CoA. Palmitoyl-CoA + FAD <=> trans-Hexadec-2-enoyl-CoA + FADH2 (R01279, EC 1.3.3.6, 1.3.8.7, 1.3.8.9). Catalysed by acyl-CoA oxidase: 124434946, 124438918, 124452833; acyl-CoA dehydrogenase: 124439515; very long chain acyl-CoA dehydrogenase: 124446405.
(2) trans-Hexadec-2-enoyl-CoA <=> (S)-3-Hydroxyhexadecanoyl-CoA. (S)-3-Hydroxyhexadecanoyl-CoA <=> trans-Hexadec-2-enoyl-CoA + H2O (R04738, EC 4.2.1.17). Catalysed by enoyl-CoA hydratase: 124447800; enoyl-CoA hydratase / long-chain 3-hydroxyacyl-CoA dehydrogenase: 124450357.
(3) (S)-3-Hydroxyhexadecanoyl-CoA <=> 3-Oxopalmitoyl-CoA. (S)-3-Hydroxyhexadecanoyl-CoA + NAD+ <=> 3-Oxopalmitoyl-CoA + NADH + H+ (R04737, EC 1.1.1.211, 1.1.1.35). Catalysed by 3-hydroxyacyl-CoA dehydrogenase: 124459603; enoyl-CoA hydratase / long-chain 3-hydroxyacyl-CoA dehydrogenase: 124450357.
(4) 3-Oxopalmitoyl-CoA <=> Tetradecanoyl-CoA + Acetyl-CoA. Tetradecanoyl-CoA + Acetyl-CoA <=> CoA + 3-Oxopalmitoyl-CoA (R03991, EC 2.3.1.16). Catalysed by acetyl-CoA acyltransferase 2: 124452550; acetyl-CoA acyltransferase: 124450739.
(5) Tetradecanoyl-CoA => trans-Tetradec-2-enoyl-CoA. Tetradecanoyl-CoA + FAD <=> trans-Tetradec-2-enoyl-CoA + FADH2 (R03990, EC 1.3.3.6, 1.3.8.7, 1.3.8.9). Catalysed by acyl-CoA oxidase: 124434946, 124438918, 124452833; acyl-CoA dehydrogenase: 124439515; very long chain acyl-CoA dehydrogenase: 124446405.
(6) trans-Tetradec-2-enoyl-CoA <=> (S)-3-Hydroxytetradecanoyl-CoA. (S)-3-Hydroxytetradecanoyl-CoA <=> trans-Tetradec-2-enoyl-CoA + H2O (R04740, EC 4.2.1.17). Catalysed by enoyl-CoA hydratase: 124447800; enoyl-CoA hydratase / long-chain 3-hydroxyacyl-CoA dehydrogenase: 124450357.
(7) (S)-3-Hydroxytetradecanoyl-CoA <=> 3-Oxotetradecanoyl-CoA. (S)-3-Hydroxytetradecanoyl-CoA + NAD+ <=> 3-Oxotetradecanoyl-CoA + NADH (R04739, EC 1.1.1.211, 1.1.1.35). Catalysed by 3-hydroxyacyl-CoA dehydrogenase: 124459603; enoyl-CoA hydratase / long-chain 3-hydroxyacyl-CoA dehydrogenase: 124450357.
(8) 3-Oxotetradecanoyl-CoA <=> Lauroyl-CoA + Acetyl-CoA. Lauroyl-CoA + Acetyl-CoA <=> CoA + 3-Oxotetradecanoyl-CoA (R03858, EC 2.3.1.16). Catalysed by acetyl-CoA acyltransferase 2: 124452550; acetyl-CoA acyltransferase: 124450739.
(9) Lauroyl-CoA => 2-trans-Dodecenoyl-CoA. Lauroyl-CoA + FAD <=> 2-trans-Dodecenoyl-CoA + FADH2 (R03857, EC 1.3.3.6, 1.3.8.7). Catalysed by acyl-CoA oxidase: 124434946, 124438918, 124452833; acyl-CoA dehydrogenase: 124439515.
(10) 2-trans-Dodecenoyl-CoA <=> (S)-3-Hydroxydodecanoyl-CoA. (S)-3-Hydroxydodecanoyl-CoA <=> 2-trans-Dodecenoyl-CoA + H2O (R04170, EC 4.2.1.17). Catalysed by enoyl-CoA hydratase: 124447800; enoyl-CoA hydratase / long-chain 3-hydroxyacyl-CoA dehydrogenase: 124450357.
(11) (S)-3-Hydroxydodecanoyl-CoA <=> 3-Oxododecanoyl-CoA. (S)-3-Hydroxydodecanoyl-CoA + NAD+ <=> 3-Oxododecanoyl-CoA + NADH + H+ (R04741, EC 1.1.1.211, 1.1.1.35). Catalysed by 3-hydroxyacyl-CoA dehydrogenase: 124459603; enoyl-CoA hydratase / long-chain 3-hydroxyacyl-CoA dehydrogenase: 124450357.
(12) 3-Oxododecanoyl-CoA <=> Decanoyl-CoA + Acetyl-CoA. Decanoyl-CoA + Acetyl-CoA <=> CoA + 3-Oxododecanoyl-CoA (R04742, EC 2.3.1.16). Catalysed by acetyl-CoA acyltransferase 2: 124452550; acetyl-CoA acyltransferase: 124450739.
(13) Decanoyl-CoA => trans-Dec-2-enoyl-CoA. Decanoyl-CoA + FAD <=> trans-Dec-2-enoyl-CoA + FADH2 (R04754, EC 1.3.3.6, 1.3.8.7). Catalysed by acyl-CoA oxidase: 124434946, 124438918, 124452833; acyl-CoA dehydrogenase: 124439515.
(14) trans-Dec-2-enoyl-CoA <=> (S)-Hydroxydecanoyl-CoA. (S)-Hydroxydecanoyl-CoA <=> trans-Dec-2-enoyl-CoA + H2O (R04744, EC 4.2.1.17). Catalysed by enoyl-CoA hydratase: 124447800; enoyl-CoA hydratase / long-chain 3-hydroxyacyl-CoA dehydrogenase: 124450357.
(15) (S)-Hydroxydecanoyl-CoA <=> 3-Oxodecanoyl-CoA. (S)-Hydroxydecanoyl-CoA + NAD+ <=> 3-Oxodecanoyl-CoA + NADH + H+ (R04743, EC 1.1.1.211, 1.1.1.35). Catalysed by 3-hydroxyacyl-CoA dehydrogenase: 124459603; enoyl-CoA hydratase / long-chain 3-hydroxyacyl-CoA dehydrogenase: 124450357.
(16) 3-Oxodecanoyl-CoA <=> Octanoyl-CoA + Acetyl-CoA. Octanoyl-CoA + Acetyl-CoA <=> CoA + 3-Oxodecanoyl-CoA (R03778, EC 2.3.1.16). Catalysed by acetyl-CoA acyltransferase 2: 124452550; acetyl-CoA acyltransferase: 124450739.
(17) Octanoyl-CoA => trans-Oct-2-enoyl-CoA. Octanoyl-CoA + FAD <=> trans-Oct-2-enoyl-CoA + FADH2 (R03777, EC 1.3.3.6, 1.3.8.7). Catalysed by acyl-CoA oxidase: 124434946, 124438918, 124452833; acyl-CoA dehydrogenase: 124439515.
(18) trans-Oct-2-enoyl-CoA <=> (S)-3-Hydroxyoctanoyl-CoA. (S)-3-Hydroxyoctanoyl-CoA <=> trans-Oct-2-enoyl-CoA + H2O (R04746, EC 4.2.1.17). Catalysed by enoyl-CoA hydratase: 124447800; enoyl-CoA hydratase / long-chain 3-hydroxyacyl-CoA dehydrogenase: 124450357.
(19) (S)-3-Hydroxyoctanoyl-CoA <=> 3-Oxooctanoyl-CoA. (S)-3-Hydroxyoctanoyl-CoA + NAD+ <=> 3-Oxooctanoyl-CoA + NADH + H+ (R04745, EC 1.1.1.211, 1.1.1.35). Catalysed by 3-hydroxyacyl-CoA dehydrogenase: 124459603; enoyl-CoA hydratase / long-chain 3-hydroxyacyl-CoA dehydrogenase: 124450357.
(20) 3-Oxooctanoyl-CoA <=> Hexanoyl-CoA + Acetyl-CoA. Hexanoyl-CoA + Acetyl-CoA <=> CoA + 3-Oxooctanoyl-CoA (R04747, EC 2.3.1.16). Catalysed by acetyl-CoA acyltransferase 2: 124452550; acetyl-CoA acyltransferase: 124450739.
(21) Hexanoyl-CoA => trans-Hex-2-enoyl-CoA. Hexanoyl-CoA + FAD <=> trans-Hex-2-enoyl-CoA + FADH2 (R04751, EC 1.3.3.6, 1.3.8.1, 1.3.8.5, 1.3.8.7). Catalysed by acyl-CoA oxidase: 124434946, 124438918, 124452833; butyryl-CoA dehydrogenase: 124435226; acyl-CoA dehydrogenase: 124439515; short-chain 2-methylacyl-CoA dehydrogenase: 124443586.
(22) trans-Hex-2-enoyl-CoA <=> (S)-Hydroxyhexanoyl-CoA. (S)-Hydroxyhexanoyl-CoA <=> trans-Hex-2-enoyl-CoA + H2O (R04749, EC 4.2.1.17). Catalysed by enoyl-CoA hydratase: 124447800; enoyl-CoA hydratase / long-chain 3-hydroxyacyl-CoA dehydrogenase: 124450357.
(23) (S)-Hydroxyhexanoyl-CoA <=> 3-Oxohexanoyl-CoA. (S)-Hydroxyhexanoyl-CoA + NAD+ <=> 3-Oxohexanoyl-CoA + NADH + H+ (R04748, EC 1.1.1.211, 1.1.1.35). Catalysed by 3-hydroxyacyl-CoA dehydrogenase: 124459603; enoyl-CoA hydratase / long-chain 3-hydroxyacyl-CoA dehydrogenase: 124450357.
(24) 3-Oxohexanoyl-CoA <=> Butanoyl-CoA + Acetyl-CoA. Acetyl-CoA + Butanoyl-CoA <=> CoA + 3-Oxohexanoyl-CoA (R01177, EC 2.3.1.16, 2.3.1.9). Catalysed by acetyl-CoA C-acetyltransferase: 124442000, 124443083; acetyl-CoA acyltransferase 2: 124452550; acetyl-CoA acyltransferase: 124450739.
(25) Butanoyl-CoA <=> Crotonoyl-CoA. Butanoyl-CoA + FAD <=> FADH2 + Crotonoyl-CoA (R01175, EC 1.3.3.6, 1.3.8.1, 1.3.8.7). Catalysed by acyl-CoA oxidase: 124434946, 124438918, 124452833; butyryl-CoA dehydrogenase: 124435226; acyl-CoA dehydrogenase: 124439515; short-chain 2-methylacyl-CoA dehydrogenase: 124443586.
(26) Crotonoyl-CoA <=> (S)-3-Hydroxybutanoyl-CoA. (S)-3-Hydroxybutanoyl-CoA <=> Crotonoyl-CoA + H2O (R03026, EC 4.2.1.17). Catalysed by enoyl-CoA hydratase: 124447800; enoyl-CoA hydratase / long-chain 3-hydroxyacyl-CoA dehydrogenase: 124450357.
(27) (S)-3-Hydroxybutanoyl-CoA <=> Acetoacetyl-CoA. (S)-3-Hydroxybutanoyl-CoA + NAD+ <=> Acetoacetyl-CoA + NADH + H+ (R01975, EC 1.1.1.35). Catalysed by 3-hydroxyacyl-CoA dehydrogenase: 124459603.
(28) Acetoacetyl-CoA <=> Acetyl-CoA. 2 Acetyl-CoA <=> CoA + Acetoacetyl-CoA (R00238, EC 2.3.1.16, 2.3.1.9). Catalysed by acetyl-CoA C-acetyltransferase: 124442000, 124443083; acetyl-CoA acyltransferase 2: 124452550; acetyl-CoA acyltransferase: 124450739.

Reaction sequence 2
(1) Acyl-CoA + Acetyl-CoA => 3-Oxoacyl-CoA. Acyl-CoA + Acetyl-CoA <=> CoA + 3-Oxoacyl-CoA (R00391, EC 2.3.1.16). Catalysed by acetyl-CoA acyltransferase 2: 124452550; acetyl-CoA acyltransferase: 124450739.
(2) 3-Oxoacyl-CoA => (3S)-3-Hydroxyacyl-CoA. (3S)-3-Hydroxyacyl-CoA + NAD+ <=> 3-Oxoacyl-CoA + NADH + H+ (R01778, EC 1.1.1.211, 1.1.1.35). Catalysed by 3-hydroxyacyl-CoA dehydrogenase: 124459603; enoyl-CoA hydratase / long-chain 3-hydroxyacyl-CoA dehydrogenase: 124450357.
(3) (3S)-3-Hydroxyacyl-CoA => trans-2,3-Dehydroacyl-CoA. (3S)-3-Hydroxyacyl-CoA <=> trans-2,3-Dehydroacyl-CoA + H2O (R02685, EC 4.2.1.17). Catalysed by enoyl-CoA hydratase: 124447800; enoyl-CoA hydratase / long-chain 3-hydroxyacyl-CoA dehydrogenase: 124450357.
(4) trans-2,3-Dehydroacyl-CoA => Acyl-CoA. Acyl-CoA + NADP+ <=> trans-2,3-Dehydroacyl-CoA + NADPH + H+ (R07162, EC 1.3.1.38). Catalysed by mitochondrial enoyl-[acyl-carrier protein] reductase / trans-2-enoyl-CoA reductase: 124435138.
(5) From the substrate of step 1: Butanoyl-CoA + Acetyl-CoA <=> 3-Oxohexanoyl-CoA. Reaction R01177 (124442000, 124443083, 124452550, 124450739), as in step 24 of reaction sequence 1.
(6) 3-Oxohexanoyl-CoA <=> (S)-Hydroxyhexanoyl-CoA. Reaction R04748 (124459603, 124450357), as in step 23 of reaction sequence 1.
(7) (S)-Hydroxyhexanoyl-CoA <=> trans-Hex-2-enoyl-CoA. Reaction R04749 (124447800, 124450357), as in step 22 of reaction sequence 1.
(8) trans-Hex-2-enoyl-CoA => Hexanoyl-CoA. trans-Hex-2-enoyl-CoA + NADPH + H+ <=> Hexanoyl-CoA + NADP+ (R06985, EC 1.3.1.38). Catalysed by mitochondrial enoyl-[acyl-carrier protein] reductase / trans-2-enoyl-CoA reductase: 124435138.
(9) Hexanoyl-CoA + Acetyl-CoA <=> 3-Oxooctanoyl-CoA. Reaction R04747 (124452550, 124450739), as in step 20 of reaction sequence 1.
(10) 3-Oxooctanoyl-CoA <=> (S)-3-Hydroxyoctanoyl-CoA. Reaction R04745 (124459603, 124450357), as in step 19 of reaction sequence 1.
(11) (S)-3-Hydroxyoctanoyl-CoA <=> trans-Oct-2-enoyl-CoA. Reaction R04746 (124447800, 124450357), as in step 18 of reaction sequence 1.
(12) trans-Oct-2-enoyl-CoA => Octanoyl-CoA. Octanoyl-CoA + NADP+ <=> trans-Oct-2-enoyl-CoA + NADPH + H+ (R03776, EC 1.3.1.38). Catalysed by mitochondrial enoyl-[acyl-carrier protein] reductase / trans-2-enoyl-CoA reductase: 124435138.
(13) Octanoyl-CoA + Acetyl-CoA <=> 3-Oxodecanoyl-CoA. Reaction R03778 (124452550, 124450739), as in step 16 of reaction sequence 1.
(14) 3-Oxodecanoyl-CoA <=> (S)-Hydroxydecanoyl-CoA. Reaction R04743 (124459603, 124450357), as in step 15 of reaction sequence 1.
(15) (S)-Hydroxydecanoyl-CoA <=> trans-Dec-2-enoyl-CoA. Reaction R04744 (124447800, 124450357), as in step 14 of reaction sequence 1.
(16) trans-Dec-2-enoyl-CoA => Decanoyl-CoA. Decanoyl-CoA + NADP+ <=> trans-Dec-2-enoyl-CoA + NADPH + H+ (R04753, EC 1.3.1.38). Catalysed by mitochondrial enoyl-[acyl-carrier protein] reductase / trans-2-enoyl-CoA reductase: 124435138.
(17) Decanoyl-CoA + Acetyl-CoA <=> 3-Oxododecanoyl-CoA. Reaction R04742 (124452550, 124450739), as in step 12 of reaction sequence 1.
(18) 3-Oxododecanoyl-CoA <=> (S)-3-Hydroxydodecanoyl-CoA. Reaction R04741 (124459603, 124450357), as in step 11 of reaction sequence 1.
(19) (S)-3-Hydroxydodecanoyl-CoA <=> 2-trans-Dodecenoyl-CoA. Reaction R04170 (124447800, 124450357), as in step 10 of reaction sequence 1.
(20) 2-trans-Dodecenoyl-CoA => Lauroyl-CoA. Lauroyl-CoA + NADP+ <=> 2-trans-Dodecenoyl-CoA + NADPH + H+ (R03856, EC 1.3.1.38). Catalysed by mitochondrial enoyl-[acyl-carrier protein] reductase / trans-2-enoyl-CoA reductase: 124435138.
(21) Lauroyl-CoA + Acetyl-CoA <=> 3-Oxotetradecanoyl-CoA. Reaction R03858 (124452550, 124450739), as in step 8 of reaction sequence 1.
(22) 3-Oxotetradecanoyl-CoA <=> (S)-3-Hydroxytetradecanoyl-CoA. Reaction R04739 (124459603, 124450357), as in step 7 of reaction sequence 1.
(23) (S)-3-Hydroxytetradecanoyl-CoA <=> trans-Tetradec-2-enoyl-CoA. Reaction R04740 (124447800, 124450357), as in step 6 of reaction sequence 1.
(24) trans-Tetradec-2-enoyl-CoA => Tetradecanoyl-CoA. Tetradecanoyl-CoA + NADP+ <=> trans-Tetradec-2-enoyl-CoA + NADPH + H+ (R03989, EC 1.3.1.38). Catalysed by mitochondrial enoyl-[acyl-carrier protein] reductase / trans-2-enoyl-CoA reductase: 124435138.
(25) Tetradecanoyl-CoA + Acetyl-CoA <=> 3-Oxopalmitoyl-CoA. Reaction R03991 (124452550, 124450739), as in step 4 of reaction sequence 1.
(26) 3-Oxopalmitoyl-CoA <=> (S)-3-Hydroxyhexadecanoyl-CoA. Reaction R04737 (124459603, 124450357), as in step 3 of reaction sequence 1.
(27) (S)-3-Hydroxyhexadecanoyl-CoA <=> trans-Hexadec-2-enoyl-CoA. Reaction R04738 (124447800, 124450357), as in step 2 of reaction sequence 1.
(28) trans-Hexadec-2-enoyl-CoA => Palmitoyl-CoA. Palmitoyl-CoA + NADP+ <=> trans-Hexadec-2-enoyl-CoA + NADPH + H+ (R01278, EC 1.3.1.38). Catalysed by mitochondrial enoyl-[acyl-carrier protein] reductase / trans-2-enoyl-CoA reductase: 124435138.

Reaction sequence 3
(1) (6Z,9Z,12Z,15Z,18Z,21Z)-Tetracosahexaenoyl-CoA => (2E,6Z,9Z,12Z,15Z,18Z,21Z)-Tetracosaheptaenoyl-CoA. (6Z,9Z,12Z,15Z,18Z,21Z)-Tetracosahexaenoyl-CoA + Oxygen <=> (2E,6Z,9Z,12Z,15Z,18Z,21Z)-Tetracosaheptaenoyl-CoA + Hydrogen peroxide (R07934, EC 1.3.3.6). Catalysed by acyl-CoA oxidase: 124434946, 124438918, 124452833.
(2) (2E,6Z,9Z,12Z,15Z,18Z,21Z)-Tetracosaheptaenoyl-CoA => (3R,6Z,9Z,12Z,15Z,18Z,21Z)-3-Hydroxytetracosahexaenoyl-CoA. (3R,6Z,9Z,12Z,15Z,18Z,21Z)-3-Hydroxytetracosahexaenoyl-CoA <=> (2E,6Z,9Z,12Z,15Z,18Z,21Z)-Tetracosaheptaenoyl-CoA + H2O (R07935, EC 4.2.1.119). Catalysed by (3R)-3-hydroxyacyl-CoA dehydrogenase / 3a,7a,12a-trihydroxy-5b-cholest-24-enoyl-CoA hydratase / enoyl-CoA hydratase 2: 124434950.
(3) (3R,6Z,9Z,12Z,15Z,18Z,21Z)-3-Hydroxytetracosahexaenoyl-CoA => (6Z,9Z,12Z,15Z,18Z,21Z)-3-Oxotetracosahexaenoyl-CoA. (3R,6Z,9Z,12Z,15Z,18Z,21Z)-3-Hydroxytetracosahexaenoyl-CoA + NAD+ <=> (6Z,9Z,12Z,15Z,18Z,21Z)-3-Oxotetracosahexaenoyl-CoA + NADH + H+ (R07936, EC 1.1.1.-). Catalysed by (3R)-3-hydroxyacyl-CoA dehydrogenase / 3a,7a,12a-trihydroxy-5b-cholest-24-enoyl-CoA hydratase / enoyl-CoA hydratase 2: 124434950.
(4) (6Z,9Z,12Z,15Z,18Z,21Z)-3-Oxotetracosahexaenoyl-CoA => (4Z,7Z,10Z,13Z,16Z,19Z)-Docosahexaenoyl-CoA. (4Z,7Z,10Z,13Z,16Z,19Z)-Docosahexaenoyl-CoA + Acetyl-CoA <=> CoA + (6Z,9Z,12Z,15Z,18Z,21Z)-3-Oxotetracosahexaenoyl-CoA (R07937, EC 2.3.1.176). Catalysed by sterol carrier protein 2: 124437194.
(5) New starting compound: (6Z,9Z,12Z,15Z,18Z)-Tetracosapentaenoyl-CoA => (2E,6Z,9Z,12Z,15Z,18Z)-Tetracosahexaenoyl-CoA. (6Z,9Z,12Z,15Z,18Z)-Tetracosapentaenoyl-CoA + Oxygen <=> (2E,6Z,9Z,12Z,15Z,18Z)-Tetracosahexaenoyl-CoA + Hydrogen peroxide (R07950, EC 1.3.3.6). Catalysed by acyl-CoA oxidase: 124434946, 124438918, 124452833.
(6) (2E,6Z,9Z,12Z,15Z,18Z)-Tetracosahexaenoyl-CoA => (3R,6Z,9Z,12Z,15Z,18Z)-3-Hydroxytetracosapentaenoyl-CoA. (3R,6Z,9Z,12Z,15Z,18Z)-3-Hydroxytetracosapentaenoyl-CoA <=> (2E,6Z,9Z,12Z,15Z,18Z)-Tetracosahexaenoyl-CoA + H2O (R07951, EC 4.2.1.119). Catalysed by (3R)-3-hydroxyacyl-CoA dehydrogenase / 3a,7a,12a-trihydroxy-5b-cholest-24-enoyl-CoA hydratase / enoyl-CoA hydratase 2: 124434950.
(7) (3R,6Z,9Z,12Z,15Z,18Z)-3-Hydroxytetracosapentaenoyl-CoA => (6Z,9Z,12Z,15Z,18Z)-3-Oxotetracosapentaenoyl-CoA. (3R,6Z,9Z,12Z,15Z,18Z)-3-Hydroxytetracosapentaenoyl-CoA + NAD+ <=> (6Z,9Z,12Z,15Z,18Z)-3-Oxotetracosapentaenoyl-CoA + NADH + H+ (R07952, EC 1.1.1.-). Catalysed by (3R)-3-hydroxyacyl-CoA dehydrogenase / 3a,7a,12a-trihydroxy-5b-cholest-24-enoyl-CoA hydratase / enoyl-CoA hydratase 2: 124434950.
(8) (6Z,9Z,12Z,15Z,18Z)-3-Oxotetracosapentaenoyl-CoA => (4Z,7Z,10Z,13Z,16Z)-Docosapentaenoyl-CoA. (4Z,7Z,10Z,13Z,16Z)-Docosapentaenoyl-CoA + Acetyl-CoA <=> CoA + (6Z,9Z,12Z,15Z,18Z)-3-Oxotetracosapentaenoyl-CoA (R07953, EC 2.3.1.176). Catalysed by sterol carrier protein 2: 124437194.

Reaction sequence 4 (genes listed for only part of it)
(1) Acetyl-CoA => Malonyl-CoA. ATP + Acetyl-CoA + HCO3- <=> ADP + Orthophosphate + Malonyl-CoA (R00742, EC 6.4.1.2). Catalysed by acetyl-CoA carboxylase / biotin carboxylase 1: 124438144.
(2) Malonyl-CoA => Malonyl-[acyl-carrier protein]. Malonyl-CoA + Acyl-carrier protein <=> CoA + Malonyl-[acyl-carrier protein] (R01626, EC 2.3.1.39). Catalysed by [acyl-carrier-protein] S-malonyltransferase: 124437653.
(3) From the substrate of step 1: Acetyl-CoA => Acetyl-[acyl-carrier protein]. Reaction R01624.
(4) Acetyl-[acyl-carrier protein] + Malonyl-[acyl-carrier protein] => Acetoacetyl-[acp]. Acetyl-[acyl-carrier protein] + Malonyl-[acyl-carrier protein] <=> Acetoacetyl-[acp] + CO2 + Acyl-carrier protein (R04355, EC 2.3.1.179). Catalysed by 3-oxoacyl-[acyl-carrier-protein] synthase II: 124440249.

Further reactions
- But-2-enoyl-[acyl-carrier protein] => Butyryl-[acp]. Butyryl-[acp] + NADP+ <=> But-2-enoyl-[acyl-carrier protein] + NADPH + H+ (R04430, EC 1.3.1.-). Catalysed by mitochondrial enoyl-[acyl-carrier protein] reductase / trans-2-enoyl-CoA reductase: 124435138.
- Butyryl-[acp] + Malonyl-[acyl-carrier protein] => 3-Oxohexanoyl-[acp]. Butyryl-[acp] + Malonyl-[acyl-carrier protein] <=> 3-Oxohexanoyl-[acp] + CO2 + Acyl-carrier protein (R04952, EC 2.3.1.179). Catalysed by 3-oxoacyl-[acyl-carrier-protein] synthase II: 124440249.
- trans-Hex-2-enoyl-[acp] => Hexanoyl-[acp]. Hexanoyl-[acp] + NADP+ <=> trans-Hex-2-enoyl-[acp] + NADPH + H+ (R04956, EC 1.3.1.-). Catalysed by mitochondrial enoyl-[acyl-carrier protein] reductase / trans-2-enoyl-CoA reductase: 124435138.
- Hexanoyl-[acp] + Malonyl-[acyl-carrier protein] => 3-Oxooctanoyl-[acp]. Hexanoyl-[acp] + Malonyl-[acyl-carrier protein] <=> 3-Oxooctanoyl-[acp] + CO2 + Acyl-carrier protein (R04957, EC 2.3.1.179). Catalysed by 3-oxoacyl-[acyl-carrier-protein] synthase II: 124440249.
- trans-Oct-2-enoyl-[acp] => Octanoyl-[acp]. Octanoyl-[acp] + NADP+ <=> trans-Oct-2-enoyl-[acp] + NADPH + H+ (R04959, EC 1.3.1.-). Catalysed by mitochondrial enoyl-[acyl-carrier protein] reductase / trans-2-enoyl-CoA reductase: 124435138.
- Octanoyl-[acp] + Malonyl-[acyl-carrier protein] => 3-Oxodecanoyl-[acp]. Octanoyl-[acp] + Malonyl-[acyl-carrier protein] <=> 3-Oxodecanoyl-[acp] + CO2 + Acyl-carrier protein (R04960, EC 2.3.1.179). Catalysed by 3-oxoacyl-[acyl-carrier-protein] synthase II: 124440249.
- trans-Dec-2-enoyl-[acp] => Decanoyl-[acp]. Decanoyl-[acp] + NADP+ <=> trans-Dec-2-enoyl-[acp] + NADPH + H+ (R04962, EC 1.3.1.-). Catalysed by mitochondrial enoyl-[acyl-carrier protein] reductase / trans-2-enoyl-CoA reductase: 124435138.
- Decanoyl-[acp] + Malonyl-[acyl-carrier protein] => 3-Oxododecanoyl-[acp]. Decanoyl-[acp] + Malonyl-[acyl-carrier protein] <=> 3-Oxododecanoyl-[acp] + CO2 + Acyl-carrier protein (R04963, EC 2.3.1.179). Catalysed by 3-oxoacyl-[acyl-carrier-protein] synthase II: 124440249.
- trans-Dodec-2-enoyl-[acp] => Dodecanoyl-[acyl-carrier protein]. Dodecanoyl-[acyl-carrier protein] + NADP+ <=> trans-Dodec-2-enoyl-[acp] + NADPH + H+ (R04725, EC 1.3.1.-). Catalysed by mitochondrial enoyl-[acyl-carrier protein] reductase / trans-2-enoyl-CoA reductase: 124435138.
- Dodecanoyl-[acyl-carrier protein] + Malonyl-[acyl-carrier protein] => 3-Oxotetradecanoyl-[acp]. Dodecanoyl-[acyl-carrier protein] + Malonyl-[acyl-carrier protein] <=> 3-Oxotetradecanoyl-[acp] + CO2 + Acyl-carrier protein (R04726, EC 2.3.1.179). Catalysed by 3-oxoacyl-[acyl-carrier-protein] synthase II: 124440249.
- trans-Tetradec-2-enoyl-[acp] => Tetradecanoyl-[acp]. Tetradecanoyl-[acp] + NADP+ <=> trans-Tetradec-2-enoyl-[acp] + NADPH + H+ (R04967, EC 1.3.1.-). Catalysed by mitochondrial enoyl-[acyl-carrier protein] reductase / trans-2-enoyl-CoA reductase: 124435138.
- Tetradecanoyl-[acp] + Malonyl-[acyl-carrier protein] => 3-Oxohexadecanoyl-[acp]. Tetradecanoyl-[acp] + Malonyl-[acyl-carrier protein] <=> 3-Oxohexadecanoyl-[acp] + CO2 + Acyl-carrier protein (R04968, EC 2.3.1.179). Catalysed by 3-oxoacyl-[acyl-carrier-protein] synthase II: 124440249.
- trans-Hexadec-2-enoyl-[acp] => Hexadecanoyl-[acp]. Hexadecanoyl-[acp] + NADP+ <=> trans-Hexadec-2-enoyl-[acp] + NADPH + H+ (R04970, EC 1.3.1.-). Catalysed by mitochondrial enoyl-[acyl-carrier protein] reductase / trans-2-enoyl-CoA reductase: 124435138.
- Hexadecanoic acid => Palmitoyl-CoA. ATP + Hexadecanoic acid + CoA <=> AMP + Palmitoyl-CoA + Diphosphate (R01280, EC 6.2.1.3). Catalysed by long-chain-fatty-acid---CoA ligase: 124433334, 124447764; long-chain-fatty-acid---CoA ligase: 124450677.
- Hexadecanoyl-[acp] => 3-Oxostearoyl-[acp]. Hexadecanoyl-[acp] + Malonyl-[acyl-carrier protein] <=> 3-Oxostearoyl-[acp] + Acyl-carrier protein + CO2 (R07762, EC 2.3.1.179). Catalysed by 3-oxoacyl-[acyl-carrier-protein] synthase II: 124440249.
- Palmitoyl-CoA => Hexadecanoic acid. Palmitoyl-CoA + H2O <=> CoA + Hexadecanoic acid (R01274, EC 3.1.2.22). Catalysed by palmitoyl-protein thioesterase: 124443885.
- 3-Oxostearoyl-CoA => 3-Hydroxyoctadecanoyl-CoA. 3-Oxostearoyl-CoA + NADPH + H+ <=> 3-Hydroxyoctadecanoyl-CoA + NADP+ (R07759, EC 1.1.1.330). Catalysed by 17beta-estradiol 17-dehydrogenase / very-long-chain 3-oxoacyl-CoA reductase: 124452735.
- 3-Hydroxyoctadecanoyl-CoA => (2E)-Octadecenoyl-CoA. 3-Hydroxyoctadecanoyl-CoA <=> (2E)-Octadecenoyl-CoA + H2O (R07760, EC 4.2.1.134). Catalysed by very-long-chain (3R)-3-hydroxyacyl-CoA dehydratase: 124457886.
- (2E)-Octadecenoyl-CoA => Stearoyl-CoA. (2E)-Octadecenoyl-CoA + NADPH + H+ <=> Stearoyl-CoA + NADP+ (R07761, EC 1.3.1.93). Catalysed by very-long-chain enoyl-CoA reductase: 124442083.
- L-Palmitoylcarnitine => Palmitoyl-CoA. Palmitoyl-CoA + L-Carnitine <=> CoA + L-Palmitoylcarnitine (R01923, EC 2.3.1.21). Catalysed by carnitine O-palmitoyltransferase 1, liver isoform: 124450417; carnitine O-palmitoyltransferase 2: 124434034; carnitine O-palmitoyltransferase 1, muscle isoform: 124438333.

Other genes on the map
- 124454097: elongation of very long chain fatty acids protein 4-like isoform X1 [K10249; EC 2.3.1.199]
- 124454099: elongation of very long chain fatty acids protein 4-like [K10249; EC 2.3.1.199]
- 124454100: LOW QUALITY PROTEIN: elongation of very long chain fatty acids protein 4-like [K10249; EC 2.3.1.199]
- 124454323: elongation of very long chain fatty acids protein 4-like [K10249; EC 2.3.1.199]
- 124454645: elongation of very long chain fatty acids protein 4-like [K10249; EC 2.3.1.199]
- 124454683: elongation of very long chain fatty acids protein 4-like [K10249; EC 2.3.1.199]
- 124455744: elongation of very long chain fatty acids protein 4-like [K10249; EC 2.3.1.199]
- 124457464: elongation of very long chain fatty acids protein 4-like isoform X1 [K10249; EC 2.3.1.199]
- 124439891: estradiol 17-beta-dehydrogenase 8-like [K13370; EC 1.1.1.62, 1.1.1.239]

The pathway described above: Fatty acid metabolism - Xenia sp. Carnegie-2017 (soft corals)
KEGG pathway xen01212
Class: Pathway map

Modules complete in this genome
- beta-Oxidation, acyl-CoA synthesis (M00086)
- Fatty acid elongation in endoplasmic reticulum (M00415)
- Fatty acid elongation in mitochondria (M00085)
- beta-Oxidation (M00087)
- beta-Oxidation, peroxisome, VLCFA (M00861)
